Sulfur cycle - Phocaeicola dorei HS1_L_3_B_079
KEGG pathway bdh01320
Organism: Phocaeicola dorei HS1_L_3_B_079 (Prokaryotes > Bacteria > Bacteroidota > Phocaeicola)
The steps and any description are KEGG's general ones. This genome's genes are matched to them by orthology.
Class: Pathway map

Sulfur is one of the six most common chemical elements CHNOPS that constitute living organisms. This map shows a biogeochemical cycle of sulfur compounds and how different microorganisms are responsible for chemical transformations under different environments including atmospheric, hydrospheric and lithospheric environments. Details of chemical reactions and responsible enzymes are shown in map00920 for Sulfur metabolism. Here chemical transformations are represented by KEGG modules, including sulfur reduction from elemental sulfur to hydrogen sulfide by sulfur-reducing bacteria and archaea, sulfide oxidation from hydrogen sulfide to elemental sulfur by sulfur-oxidizing phototrophs, sulfur oxidataion from thiosulfate to sulfate by sulfur-oxidizing chemotrophs, dissimilatory sulfate reduction by sulfate-reducing bacteria and archaea, and assimilatory sulfate reduction by both prokaryotes and eukaryotes excluding animals.

Reactions:
* Sulfate => Adenylyl sulfate. ATP + Sulfate <=> Diphosphate + Adenylyl sulfate (R00529, EC 2.7.7.4). Catalysed by sulfate adenylyltransferase subunit 1: GV66_02330; sulfate adenylyltransferase subunit 2: GV66_02335.
* Adenylyl sulfate => 3'-Phosphoadenylyl sulfate. ATP + Adenylyl sulfate <=> ADP + 3'-Phosphoadenylyl sulfate (R00509, EC 2.7.1.25). Catalysed by adenylylsulfate kinase: GV66_02340.
* Hydrogen sulfide => L-Cysteine. O-Acetyl-L-serine + Hydrogen sulfide <=> L-Cysteine + Acetate (R00897, EC 2.5.1.47). Catalysed by cysteine synthase: GV66_02265.

Modules complete in this genome:
* Cysteine biosynthesis, serine => cysteine (M00021)
